One subsystem of C_beijerinckii_791 (DriesClose/Validation-PaRMMoSaHN), a genome-scale metabolic model of an organism or community that the file does not name: 30 reactions and 22 genes.

- ATP + Butyrate <=> ADP + Butanoylphosphate in the cytosol. ATP:butanoate 1-phosphotransferase (EC 2.7.2.14, 2.7.2.7), encoded by HFBJIN_01215 or HFBJIN_20485 or HFBJIN_23415.
- Phosphate + Butyryl-CoA <=> CoA + Butanoylphosphate in the cytosol. butanoyl-CoA:phosphate butanoyltransferase (EC 2.3.1.19), encoded by HFBJIN_01210.
- NAD + (S)-3-Hydroxybutyryl-CoA <=> H+ + NADH + Acetoacetyl-CoA in the cytosol. (S)-3-Hydroxybutanoyl-CoA:NAD+ oxidoreductase (EC 1.1.1.35), encoded by HFBJIN_01740 or HFBJIN_19555.
- 2 Acetyl-CoA <=> CoA + Acetoacetyl-CoA in the cytosol. Acetyl-CoA:acetyl-CoA C-acetyltransferase (EC 2.3.1.16, 2.3.1.9), encoded by HFBJIN_02335 or HFBJIN_18645.
- (S)-3-Hydroxybutyryl-CoA <=> H2O + Crotonyl-CoA in the cytosol. (S)-3-Hydroxybutanoyl-CoA hydro-lyase (EC 4.2.1.55), encoded by HFBJIN_01720 or HFBJIN_10555 or HFBJIN_23100.
- (R)-3-Hydroxybutanoyl-CoA <=> H2O + Crotonyl-CoA in the cytosol. (3R)-3-Hydroxybutanoyl-CoA hydro-lyase (EC 4.2.1.55), encoded by HFBJIN_01720 or HFBJIN_10555 or HFBJIN_23100.
- H2O + H+ + Crotonyl-CoA <=> 3-Hydroxybutanoyl-CoA in the cytosol. rxn03874 (EC 4.2.1.55), encoded by HFBJIN_01720 or HFBJIN_10555 or HFBJIN_23100.
- 2 NADH + Crotonyl-CoA + 2 Oxidizedferredoxin => 2 NAD + Butyryl-CoA + 2 Reducedferredoxin in the cytosol. Butyryl-CoA dehydrogenase (Etf complex) (EC 1.3.1.109), encoded by (HFBJIN_01665 or HFBJIN_01730 or HFBJIN_10565) and (HFBJIN_01670 or HFBJIN_01735 or HFBJIN_10570 or HFBJIN_14935).
- Acetyl-CoA + Butyryl-CoA <=> CoA + 3-Oxohexanoyl-CoA in the cytosol. butanoyl-CoA:acetyl-CoA C-butanoyltransferase (EC 2.3.1.9, 2.3.1.16), encoded by HFBJIN_02335 or HFBJIN_18645.
- NAD + (S)-Hydroxyhexanoyl-CoA <=> H+ + NADH + 3-Oxohexanoyl-CoA in the cytosol. (S)-Hydroxyhexanoyl-CoA:NAD+ oxidoreductase (EC 1.1.1.35), encoded by HFBJIN_01740 or HFBJIN_05825 or HFBJIN_19555.
- H+ + CO2 + Acetyl-CoA + 2 Reducedferredoxin <=> Pyruvate + CoA + 2 Oxidizedferredoxin in the cytosol. pyruvate ferredoxin oxidoreductase (EC 1.2.7.1, 1.2.7.2), encoded by HFBJIN_07865.
- 2 H+ + Pyruvate + CoA + FMN => CO2 + Acetyl-CoA + FMNH2 in the cytosol. PDH2 (EC 1.2.7.1, 1.2.7.2), encoded by HFBJIN_07865.
- CoA + 2-Oxobutyrate + 2 Oxidizedferredoxin => H+ + CO2 + Propionyl-CoA + 2 Reducedferredoxin in the cytosol. 2-oxobutanoate:ferredoxin 2-oxidoreductase (CoA-propionylating) (EC 1.2.7.1, 1.2.7.2), encoded by HFBJIN_10270 or HFBJIN_19340.
- NAD + (S)-3-Hydroxyhexadecanoyl-CoA <=> H+ + NADH + 3-Oxopalmitoyl-CoA in the cytosol. (S)-3-Hydroxyhexadecanoyl-CoA:NAD+ oxidoreductase (EC 1.1.1.35), encoded by HFBJIN_01740 or HFBJIN_05825 or HFBJIN_19555.
- NAD + (S)-3-Hydroxydodecanoyl-CoA <=> H+ + NADH + 3-Oxododecanoyl-CoA in the cytosol. (S)-3-Hydroxydodecanoyl-CoA:NAD+ oxidoreductase (EC 1.1.1.35), encoded by HFBJIN_01740 or HFBJIN_05825 or HFBJIN_19555.
- NAD + (S)-Hydroxydecanoyl-CoA <=> H+ + NADH + 3-Oxodecanoyl-CoA in the cytosol. (S)-Hydroxydecanoyl-CoA:NAD+ oxidoreductase (EC 1.1.1.35), encoded by HFBJIN_01740 or HFBJIN_05825 or HFBJIN_19555.
- NAD + (S)-Hydroxyoctanoyl-CoA <=> H+ + NADH + 3-Oxooctanoyl-CoA in the cytosol. (S)-Hydroxyoctanoyl-CoA:NAD+ oxidoreductase (EC 1.1.1.35), encoded by HFBJIN_01740 or HFBJIN_05825 or HFBJIN_19555.
- NAD + 3alpha,7alpha,24-Trihydroxy-5beta-cholestanoyl-CoA <=> H+ + NADH + 3alpha,7alpha-Dihydroxy-5beta-24-oxocholestanoyl-CoA in the cytosol. 3alpha,7alpha,24-trihydroxy-5beta-cholestanoyl-CoA:NAD+ oxidoreductase (EC 1.1.1.35), encoded by HFBJIN_01740 or HFBJIN_19555.
- NAD + 3alpha,7alpha,12alpha,24-Tetrahydroxy-5beta-cholestanoyl-CoA <=> H+ + NADH + 3alpha,7alpha,12alpha-Trihydroxy-5beta-24-oxocholestanoyl-CoA in the cytosol. 3alpha,7alpha,12alpha,24-tetrahydroxy-5beta-cholestanoyl-CoA:NAD+ oxidoreductase (EC 1.1.1.35), encoded by HFBJIN_01740 or HFBJIN_19555.
- NAD + (24R,25R)-3alpha,7alpha,12alpha,24-Tetrahydroxy-5beta-cholestan-26- oyl-CoA <=> H+ + NADH + 3alpha,7alpha,12alpha-Trihydroxy-5beta-24-oxocholestanoyl-CoA in the cytosol. 3alpha,7alpha,12alpha,24-tetrahydroxy-5beta-cholestanoyl-CoA:NAD+ oxidoreductase (EC 1.1.1.35), encoded by HFBJIN_01740 or HFBJIN_19555.
- NAD + (Hydroxymethylphenyl)succinyl-CoA <=> H+ + NADH + Benzoylsuccinyl-CoA in the cytosol. (3S)-3-Hydroxyacyl-CoA:NAD+ oxidoreductase (EC 1.1.1.35), encoded by HFBJIN_01740 or HFBJIN_19555.
- H+ + NADH + 3-Oxoadipyl-CoA => NAD + (3S)-3-Hydroxyadipyl-CoA in the cytosol. (S)-3-hydroxyacyl-CoA:NAD+ oxidoreductase (EC 1.1.1.35), encoded by HFBJIN_01740 or HFBJIN_19555.
- NAD + (S)-3-Hydroxyacyl-CoA <=> H+ + NADH + 3-Oxoacyl-CoA in the cytosol. (3S)-3-Hydroxyacyl-CoA:NAD+ oxidoreductase (EC 1.1.1.35), encoded by HFBJIN_01740 or HFBJIN_05825 or HFBJIN_19555.
- H+ + NADH + 3-Oxotetradecanoyl-CoA => NAD + (S)-3-Hydroxytetradecanoyl-CoA in the cytosol. (S)-3-Hydroxytetradecanoyl-CoA:NAD+ oxidoreductase (EC 1.1.1.35), encoded by HFBJIN_01740 or HFBJIN_05825 or HFBJIN_19555.
- NAD + 3-Hydroxy-OPC8-CoA <=> H+ + NADH + 3-Oxo-OPC8-CoA in the cytosol. rxn07680 (EC 1.1.1.35), encoded by HFBJIN_01740 or HFBJIN_05825 or HFBJIN_19555.
- NAD + 3-Hydroxy-OPC6-CoA <=> H+ + NADH + 3-Oxo-OPC6-CoA in the cytosol. rxn07684 (EC 1.1.1.35), encoded by HFBJIN_01740 or HFBJIN_05825 or HFBJIN_19555.
- NAD + 3-Hydroxy-OPC4-CoA <=> H+ + NADH + 3-Oxo-OPC4-CoA in the cytosol. rxn07688 (EC 1.1.1.35), encoded by HFBJIN_01740 or HFBJIN_05825 or HFBJIN_19555.
- NAD + 3-Hydroxy-5-methylhex-4-enoyl-CoA <=> H+ + NADH + 5-Methyl-3-oxo-4-hexenoyl-CoA in the cytosol. 3-hydroxy-5-methylhex-4-enoyl-CoA:NAD+ oxidoreductase (EC 1.1.1.35), encoded by HFBJIN_01740 or HFBJIN_19555.
- NAD + (S)-3-Hydroxyoctadecanoyl-CoA => H+ + NADH + 3-Oxostearoyl-CoA in the cytosol. 3-hydroxyacyl-CoA dehydrogenase (3-oxooctadecanoyl-CoA) (EC 1.1.1.35), encoded by HFBJIN_01740 or HFBJIN_19555.
- NAD + (2R)-3-hydroxy-2-methylpropanoate <=> H+ + NADH + (2S)-2-methyl-3-oxopropanoate in the cytosol. 3-Hydroxy-2-methylpropanoate:NAD+ oxidoreductase (EC 1.1.1.35), encoded by HFBJIN_01740 or HFBJIN_19555.

Genes: HFBJIN_02335, HFBJIN_18645, HFBJIN_01210, HFBJIN_01215, HFBJIN_20485, HFBJIN_23415, HFBJIN_01740, HFBJIN_19555, HFBJIN_01720, HFBJIN_10555, HFBJIN_23100, HFBJIN_05825, HFBJIN_07865, HFBJIN_10270, HFBJIN_19340, HFBJIN_01665, HFBJIN_01730, HFBJIN_10565, HFBJIN_01670, HFBJIN_01735, HFBJIN_10570, HFBJIN_14935

Subsystem: pyruvate fermentation to butanoate